C_acetobutylicum (DriesClose/Validation-PaRMMoSaHN): L-valine degradation III (oxidative Stickland reaction)
Organism: an organism or community that the file does not name
4 reactions and 1 gene.

reaction | equation | compartment | EC | gene rule | PMID
rxn00806_c0: L-Leucine:2-oxoglutarate aminotransferase | 2-Oxoglutarate + L-Leucine <=> L-Glutamate + 4MOP | cytosol | 2.6.1.42 | BCPNCO_07695 | -
rxn00903_c0: L-Valine:2-oxoglutarate aminotransferase | 2-Oxoglutarate + L-Valine <=> L-Glutamate + 3-Methyl-2-oxobutanoate | cytosol | 2.6.1.42 | BCPNCO_07695 | -
rxn01575_c0: L-Isoleucine:2-oxoglutarate aminotransferase | 2-Oxoglutarate + L-Isoleucine <=> L-Glutamate + 3MOP | cytosol | 2.6.1.42 | BCPNCO_07695 | -
rxn05940_c0: 2-oxobutanoate:ferredoxin 2-oxidoreductase (CoA-propionylating) | CoA + 2-Oxobutyrate + 2 Oxidizedferredoxin => H+ + CO2 + Propionyl-CoA + 2 Reducedferredoxin | cytosol | 1.2.7.1, 1.2.7.2 | - | -